A KEGG organism pathway
Organism: Altererythrobacter sp. N1 (Prokaryotes > Bacteria > Alphaproteobacteria > Altererythrobacter)
Projected from a reference pathway through KEGG orthologs, so not all of it need apply to this organism.
Only part of this genome's gene assignments is listed here.

Reactions
L-Alanine <=> D-Alanine (R00401, EC 5.1.1.1). Catalysed by alanine racemase: alr (LBX01_00335), alr (LBX01_11250).
D-Glutamine => D-Glutamate. D-Glutamine + H2O <=> D-Glutamate + Ammonia (R01579, EC 3.5.1.2). Catalysed by phosphoribosylformylglycinamidine synthase subunit PurQ / glutaminase: purQ (LBX01_08915).
D-Glutamate => UDP-N-acetylmuramoyl-L-alanyl-D-glutamate. ATP + UDP-N-acetylmuramoyl-L-alanine + D-Glutamate <=> ADP + Orthophosphate + UDP-N-acetylmuramoyl-L-alanyl-D-glutamate (R02783, EC 6.3.2.9). Catalysed by UDP-N-acetylmuramoylalanine--D-glutamate ligase: murD (LBX01_09285).
L-Glutamate <=> D-Glutamate (R00260, EC 5.1.1.3). Catalysed by glutamate racemase: murI (LBX01_10615).
LL-2,6-Diaminoheptanedioate <=> meso-2,6-Diaminoheptanedioate (R02735, EC 5.1.1.7). Catalysed by diaminopimelate epimerase: dapF (LBX01_14650).
meso-2,6-Diaminoheptanedioate => L-Lysine. meso-2,6-Diaminoheptanedioate <=> L-Lysine + CO2 (R00451, EC 4.1.1.20). Catalysed by diaminopimelate decarboxylase: lysA (LBX01_14455).

This pathway is D-Amino acid metabolism - Altererythrobacter sp. N1.
KEGG pathway altn00470
Class: Metabolism > Metabolism of other amino acids
